Path2Models BMID000000142363: Dioxin degradation
Organism: Shewanella baltica OS117
1 reaction and 1 gene.
The model assigns no subsystems; reactions are grouped by the KEGG pathway of their KEGG reaction, so a group may be only a fragment of its pathway. Arrows are two-way because the pipeline did not curate directions.

- H(+) + NADH(2-) + acetyl-CoA(4-) ⇌ CoA + acetaldehyde + NAD(+) in the intracellular. acetaldehyde:NAD+ oxidoreductase (CoA-acetylating) (EC 1.2.1.10), encoded by Sbal117_2041. KEGG R00228.